One subsystem of Genome-scale model of Yarrowia lipolytica W29 (yhong075-sketch/iyali26_gem), a genome-scale metabolic model of Yarrowia lipolytica: 32 reactions and 1 gene.

reaction | equation | compartment | EC | gene rule | PMID
1D-myo-inositol 1,3,4,5,6-pentakisphosphate diffusion | myo-inositol 1,3,4,5,6-pentakisphosphate [cytoplasm] <=> myo-inositol 1,3,4,5,6-pentakisphosphate [nucleus] | several | - | - | -
2-oxoglutarate transport | 2-oxoglutarate [cytoplasm] <=> 2-oxoglutarate [nucleus] | several | - | - | -
acetate transport | acetate [cytoplasm] <=> acetate [nucleus] | several | - | - | -
acetyl-CoA transport | acetyl-CoA [cytoplasm] <=> acetyl-CoA [nucleus] | several | - | - | -
ADP transport | ADP [cytoplasm] <=> ADP [nucleus] | several | - | - | -
AMP transport | AMP [nucleus] <=> AMP [cytoplasm] | several | - | - | -
ATP diffusion | ATP [cytoplasm] <=> ATP [nucleus] | several | - | - | -
bicarbonate formation | H2O + CO2 <=> H+_p+1 + bicarbonate | nucleus | - | YALI1_F28274g | -
bicarbonate transport | bicarbonate [cytoplasm] <=> bicarbonate [nucleus] | several | - | - | -
H+ diffusion | H+_p+1 [cytoplasm] <=> H+_p+1 [nucleus] | several | - | - | -
CDP transport | CDP [cytoplasm] <=> CDP [nucleus] | several | - | - | -
CO2 transport | CO2 [nucleus] <=> CO2 [cytoplasm] | several | - | - | -
coenzyme A transport | CoA [cytoplasm] <=> CoA [nucleus] | several | - | - | -
dADP transport | dADP [cytoplasm] <=> dADP [nucleus] | several | - | - | -
dCDP transport | dCDP [cytoplasm] <=> dCDP [nucleus] | several | - | - | -
deamino-NAD+ diffusion | deamido-NAD(+) [cytoplasm] <=> deamido-NAD(+) [nucleus] | several | - | - | -
dGDP transport | dGDP [cytoplasm] <=> dGDP [nucleus] | several | - | - | -
dUDP diffusion | dUDP [cytoplasm] <=> dUDP [nucleus] | several | - | - | -
dUMP transport | dUMP [cytoplasm] <=> dUMP [nucleus] | several | - | - | -
GDP transport | GDP [cytoplasm] <=> GDP [nucleus] | several | - | - | -
hydrogen peroxide transport | hydrogen peroxide [cytoplasm] <=> hydrogen peroxide [nucleus] | several | - | - | -
inositol hexakisphosphate transport | myo-inositol hexakisphosphate [cytoplasm] <=> myo-inositol hexakisphosphate [nucleus] | several | - | - | -
L-glutamate transport | L-glutamate [cytoplasm] <=> L-glutamate [nucleus] | several | - | - | -
L-glutamine transport | L-glutamine [cytoplasm] <=> L-glutamine [nucleus] | several | - | - | -
nicotinamide diffusion | nicotinamide [cytoplasm] <=> nicotinamide [nucleus] | several | - | - | -
NMN transport | NMN [cytoplasm] <=> NMN [nucleus] | several | - | - | -
UMP transport | UMP [cytoplasm] <=> UMP [nucleus] | several | - | - | -
water diffusion | H2O [cytoplasm] <=> H2O [nucleus] | several | - | - | -
1-phosphatidyl-1D-myo-inositol 4,5-bisphosphate transport, nucleus-cytoplasm | 1-phosphatidyl-1D-myo-inositol 4,5-bisphosphate [nucleus] <=> 1-phosphatidyl-1D-myo-inositol 4,5-bisphosphate [cytoplasm] | several | - | - | -
diglyceride transport, nucleus-cytoplasm | diglyceride [nucleus] <=> diglyceride [cytoplasm] | several | - | - | -
S_Adenosyl_L_methionine transport | S Adenosyl L methionine [nucleus] <=> S Adenosyl L methionine [cytoplasm] | several | - | - | -
S_Adenosyl_L_homocysteine transport | S Adenosyl L homocysteine [nucleus] <=> S Adenosyl L homocysteine [cytoplasm] | several | - | - | -

Subsystem: Transport, nucleus